Phosphatidylcholine Biosynthesis PC(24:0/15:0) (SMP0150482)

Organism: Bos taurus
Category: Metabolite Pathway / Metabolic
Propagated by homology from SMP0015000

Summary:
Phosphatidylcholines (PC) are a class of phospholipids that incorporate a phosphocholine headgroup into a diacylglycerol backbone. They are the most abundant phospholipid in eukaryotic cell membranes and has both structural and signalling roles. In eukaryotes, there exist two phosphatidylcholine biosynthesis pathways: the Kennedy pathway and the methylation pathway. The Kennedy pathway begins with the direct phosphorylation of free choline into phosphocholine followed by conversion into CDP-choline and subsequently phosphatidylcholine. It is the major synthesis route in animals. The methylation pathway involves the 3 successive methylations of phosphatidylethanolamine to form phosphatidylcholine. The first reaction of the Kennedy pathway involves the cytosol-localized enzyme choline/ethanolamine kinase catalyzing the conversion of choline into phosphocholine. Second, choline-phosphate cytidylyltransferase, localized to the endoplasmic reticulum membrane, catalyzes the conversion of phosphocholine to CDP-choline. Last, choline/ethanolaminephosphotransferase catalyzes phosphatidylcholine biosynthesis from CDP-choline. It requires either magnesium or manganese ions as cofactors. A parallel Kennedy pathway forms phosphatidylethanolamine from ethanolamine - the only difference being a different enzyme, ethanolamine-phosphate cytidylyltransferase, catalyzing the second step. Phosphatidylethanolamine is also synthesized from phosphatidylserine in the mitochondrial membrane by phosphatidylserine decarboxylase. Phosphatidylethanolamine funnels into the methylation pathway in which phosphatidylethanolamine N-methyltransferase (PEMT) then catalyzes three sequential N-methylation steps to convert phosphatidylethanolamine to phosphatidylcholine. PEMT uses S-adenosyl-L-methionine as a methyl donor.

Reactions among these elements:
1. Ethanolamine + Adenosine triphosphate => O-Phosphoethanolamine + Adenosine diphosphate + Hydrogen Ion; catalysed by Choline/ethanolamine kinase
2. Cytidine triphosphate + O-Phosphoethanolamine => Pyrophosphate + CDP-ethanolamine; catalysed by Ethanolamine-phosphate cytidylyltransferase (PCYT2)
3. CDP-ethanolamine + DG(24:0/15:0/0:0) => Cytidine monophosphate + PE(24:0/15:0); catalysed by Choline/ethanolaminephosphotransferase
4. S-Adenosylmethionine + PE(24:0/15:0) => S-Adenosylhomocysteine + PE-NMe(24:0/15:0); catalysed by Phosphatidylethanolamine N-methyltransferase
5. PE-NMe(24:0/15:0) + S-Adenosylmethionine => PE-NMe2(24:0/15:0) + S-Adenosylhomocysteine; catalysed by Phosphatidylethanolamine N-methyltransferase
6. S-Adenosylmethionine + PE-NMe2(24:0/15:0) => S-Adenosylhomocysteine + PC(24:0/15:0); catalysed by Phosphatidylethanolamine N-methyltransferase
7. Choline + Adenosine triphosphate => Phosphorylcholine + Adenosine diphosphate; catalysed by Choline/ethanolamine kinase
8. Phosphorylcholine + Cytidine triphosphate + Hydrogen Ion => CDP-Choline + Pyrophosphate; catalysed by Choline-phosphate cytidylyltransferase (PCYT2)
9. CDP-Choline + DG(24:0/15:0/0:0) => Cytidine monophosphate + Hydrogen Ion + PC(24:0/15:0); catalysed by Choline/ethanolaminephosphotransferase
10. Phosphorylcholine => CDP-Choline; catalysed by Choline-phosphate cytidylyltransferase A (PCYT2)
11. PS(24:0/15:0) => PE(24:0/15:0) + Carbon dioxide; catalysed by Phosphatidylserine decarboxylase

Proteins:
Ethanolamine-phosphate cytidylyltransferase (PCYT2, Q5EA75); Phosphatidylethanolamine N-methyltransferase (PEMT, Q7YRH6); Choline-phosphate cytidylyltransferase; Choline/ethanolamine kinase; Choline/EthanolaminePhosphoTransferase

Genes in the diagram:
CHKA, CHPT1

Metabolites:
Adenosine diphosphate; Adenosine triphosphate; Carbon dioxide; CDP-Choline; CDP-ethanolamine; Choline; Cytidine monophosphate; Cytidine triphosphate; DG(24:0/15:0/0:0); Ethanolamine; Hydrogen Ion; O-Phosphoethanolamine; PC(24:0/15:0); PE(24:0/15:0); PE-NMe(24:0/15:0); PE-NMe2(24:0/15:0); Phosphorylcholine; PS(24:0/15:0); Pyrophosphate; S-Adenosylhomocysteine; S-Adenosylmethionine

References:
PMID 16305752, PMID 19393038, PMID 6859873